# Cardiolipin Biosynthesis CL(i-12:0/14:0/i-19:0/25:0) (SMP0231229)

Organism: Homo sapiens
Category: Metabolite Pathway / Metabolic

## Description
Cardiolipin (CL) is an important component of the inner mitochondrial membrane where it constitutes about 20% of the total lipid composition. It is essential for the optimal function of numerous enzymes that are involved in mitochondrial energy metabolism (Wikipedia). Cardiolipin biosynthesis occurs mainly in the mitochondria, but there also exists an alternative synthesis route for CDP-diacylglycerol that takes place in the endoplasmic reticulum. This second route may supplement this pathway. All membrane-localized enzymes are coloured dark green in the image. First, dihydroxyacetone phosphate (or glycerone phosphate) from glycolysis is used by the cytosolic enzyme glycerol-3-phosphate dehydrogenase [NAD(+)] to synthesize sn-glycerol 3-phosphate. Second, the mitochondrial outer membrane enzyme glycerol-3-phosphate acyltransferase esterifies an acyl-group to the sn-1 position of sn-glycerol 3-phosphate to form 1-acyl-sn-glycerol 3-phosphate (lysophosphatidic acid or LPA). Third, the enzyme 1-acyl-sn-glycerol-3-phosphate acyltransferase converts LPA into phosphatidic acid (PA or 1,2-diacyl-sn-glycerol 3-phosphate) by esterifying an acyl-group to the sn-2 position of the glycerol backbone. PA is then transferred to the inner mitochondrial membrane to continue cardiolipin synthesis. Fourth, magnesium-dependent phosphatidate cytidylyltransferase catalyzes the conversion of PA into CDP-diacylglycerol. Fifth, CDP-diacylglycerol--glycerol-3-phosphate 3-phosphatidyltransferase synthesizes phosphatidylglycerophosphate (PGP). Sixth, phosphatidylglycerophosphatase and protein-tyrosine phosphatase dephosphorylates PGP to form phosphatidylglycerol (PG). Last, cardiolipin synthase catalyzes the synthesis of cardiolipin by transferring a phosphatidyl group from a second CDP-diacylglycerol to PG. It requires a divalent metal cation cofactor.

## Reactions among these elements
1. Dihydroxyacetone phosphate + NADH => Glycerol 3-phosphate + NAD; catalyst: Glycerol-3-phosphate dehydrogenase [NAD(+)], cytoplasmic (GPD1)
2. Isododecanoyl-CoA + Glycerol 3-phosphate => Coenzyme A + LysoPA(i-12:0/0:0); catalyst: Glycerol-3-phosphate acyltransferase (GPAM)

## Proteins
Glycerol-3-phosphate dehydrogenase [NAD(+)], cytoplasmic (GPD1, P21695); 1-Acyl-sn-glycerol-3-phosphate acyltransferase epsilon (AGPAT5, Q9NUQ2); Phosphatidate cytidylyltransferase 2 (CDS2, O95674); CDP-diacylglycerol--glycerol-3-phosphate 3-phosphatidyltransferase, mitochondrial (PGS1, Q32NB8); Phosphatidylglycerophosphatase and protein-tyrosine phosphatase 1 (PTPMT1, Q8WUK0); Cardiolipin synthase (CRLS1, Q9UJA2); Glycerol-3-phosphate acyltransferase

## Genes in the diagram
GPAM

## Metabolites
Coenzyme A; Cytidine monophosphate; Cytidine triphosphate; Dihydroxyacetone phosphate; Glycerol 3-phosphate; Hydrogen Ion; Isododecanoyl-CoA; LysoPA(i-12:0/0:0); NAD; NADH; PG(16:0/16:0); Phosphate; Pyrophosphate; Tetradecanoyl-CoA ; Water

## References
PMID 16678169, PMID 21173190, PMID 22409430, PMID 18238778, PMID 16460752, PMID 24549054, PMID 7772607, PMID 14702039, PMID 17974005